# Propanoate metabolism - Lactococcus lactis subsp. lactis KF147
KEGG pathway llk00640
Organism: Lactococcus lactis subsp. lactis KF147 (Prokaryotes > Bacteria > Bacilli > Lactococcus)
Projected from a reference pathway through KEGG orthologs, so not all of it need apply to this organism.
Class: Metabolism > Carbohydrate metabolism

Reactions
- Propanoyl phosphate <=> Propanoyl-CoA. Propanoyl-CoA + Orthophosphate <=> Propanoyl phosphate + CoA (R00921, EC 2.3.1.8). Catalysed by phosphate acetyltransferase: eutD (LLKF_1817).
- 2-Oxobutanoate <=> Propanoyl-CoA. 2-Oxobutanoate + CoA <=> Propanoyl-CoA + Formate (R06987, EC 2.3.1.54). Catalysed by formate C-acetyltransferase: pfl (LLKF_0640).
- Enzyme N6-(dihydrolipoyl)lysine => Enzyme N6-(lipoyl)lysine. Enzyme N6-(dihydrolipoyl)lysine + NAD+ <=> Enzyme N6-(lipoyl)lysine + NADH + H+ (R07618, EC 1.8.1.4). Catalysed by dihydrolipoyl dehydrogenase: pdhD (LLKF_0035).
- Propanoate <=> Propanoyl phosphate. ATP + Propanoate <=> ADP + Propanoyl phosphate (R01353, EC 2.7.2.1). Catalysed by acetate kinase: ackA (LLKF_2198), ackA (LLKF_2199).
- Acetyl-CoA => Malonyl-CoA. ATP + Acetyl-CoA + HCO3- <=> ADP + Orthophosphate + Malonyl-CoA (R00742, EC 6.4.1.2). Catalysed by acetyl-CoA carboxylase, biotin carboxylase subunit: accC (LLKF_0798); acetyl-CoA carboxylase carboxyl transferase subunit alpha: accA (LLKF_0800); acetyl-CoA carboxylase carboxyl transferase subunit beta: accD (LLKF_0799); acetyl-CoA carboxylase biotin carboxyl carrier protein: accB (LLKF_0796).
- 2-Hydroxybutanoic acid <=> 2-Oxobutanoate. 2-Hydroxybutanoic acid + NAD+ <=> 2-Oxobutanoate + NADH + H+ (R01000, EC 1.1.1.27). Catalysed by L-lactate dehydrogenase: LLKF_0494, ldhB (LLKF_0427), ldhL (LLKF_1422), ldhX (LLKF_1154).
- (S)-Lactaldehyde <=> Methylglyoxal. (S)-Lactaldehyde + NADP+ <=> Methylglyoxal + NADPH + H+ (R02260, EC 1.1.1.283). Catalysed by methylglyoxal/glyoxal reductase: yddB (LLKF_0388).
